SRR9220043.asm1 (Gibbons-Lab/2021_microbiome_course_data): ATP-driven transport
Organism: an organism or community that the file does not name
12 reactions and 16 genes.
The model file names no subsystems; reactions are grouped by the subsystem or pathway that their identifiers have in BiGG, VMH, KEGG or MetaCyc, so a group may be only a fragment of its pathway.

reaction | equation | compartment | EC | gene rule | PMID
ARGabc: L-arginine transport via ABC system | L-Arginine [extracellular space] + ATP [cytosol] + H2O [cytosol] -> ADP [cytosol] + L-Arginine [cytosol] + H+ [cytosol] + Phosphate [cytosol] | several | 3.6.3.21 | k141_14_201 or k141_14_202 or k141_1_2 or k141_1_3 or k141_7_22 or (k141_14_201 and k141_14_202) or (k141_14_199 and k141_14_201 and k141_14_202) | -
ASNabc: L-asparagine transport via ABC system | L-Asparagine [extracellular space] + ATP [cytosol] + H2O [cytosol] -> ADP [cytosol] + L-Asparagine [cytosol] + H+ [cytosol] + Phosphate [cytosol] | several | - | k141_14_201 or k141_14_202 or k141_1_2 or k141_1_3 or k141_7_22 | -
GLYabc: Glycine transport via ABC system | ATP [cytosol] + Glycine [extracellular space] + H2O [cytosol] -> ADP [cytosol] + Glycine [cytosol] + H+ [cytosol] + Phosphate [cytosol] | several | - | k141_14_201 or k141_14_202 or k141_1_2 or k141_1_3 or k141_7_22 | -
LYSabc: L-lysine transport via ABC system | ATP [cytosol] + H2O [cytosol] + L-Lysine [extracellular space] -> ADP [cytosol] + H+ [cytosol] + L-Lysine [cytosol] + Phosphate [cytosol] | several | 3.6.3.21 | k141_14_201 or k141_14_202 or k141_14_294 or k141_1_2 or k141_1_3 or k141_7_22 | -
NAabc | ATP [cytosol] + H2O [cytosol] + Sodium [extracellular space] -> ADP [cytosol] + H+ [cytosol] + Sodium [cytosol] + Phosphate [cytosol] | several | - | k141_11_74 or k141_11_81 | -
NO3abc | ATP [cytosol] + H2O [cytosol] + Nitrate [extracellular space] -> ADP [cytosol] + H+ [cytosol] + Nitrate [cytosol] + Phosphate [cytosol] | several | - | k141_11_191 | -
PHEabc | ATP [cytosol] + H2O [cytosol] + L-Phenylalanine [extracellular space] -> ADP [cytosol] + H+ [cytosol] + L-Phenylalanine [cytosol] + Phosphate [cytosol] | several | - | k141_14_201 or k141_14_202 or k141_1_2 or k141_1_3 or k141_7_22 | -
RAFFabc: Raffinose transport via ABC system (import) | ATP [cytosol] + H2O [cytosol] + Raffinose [extracellular space] -> ADP [cytosol] + H+ [cytosol] + Phosphate [cytosol] + Raffinose [cytosol] | several | - | k141_27_27 and k141_27_28 | -
SERabc: L-serine transport via ABC system | ATP [cytosol] + H2O [cytosol] + L-Serine [extracellular space] -> ADP [cytosol] + H+ [cytosol] + Phosphate [cytosol] + L-Serine [cytosol] | several | - | k141_14_201 or k141_14_202 or k141_1_2 or k141_1_3 or k141_7_22 | -
THRabc: L-threonine transport via ABC system | ATP [cytosol] + H2O [cytosol] + L-Threonine [extracellular space] -> ADP [cytosol] + H+ [cytosol] + Phosphate [cytosol] + L-Threonine [cytosol] | several | - | k141_14_201 or k141_14_202 or k141_1_2 or k141_1_3 or k141_7_22 or (k141_25_19 and k141_25_20 and k141_25_21 and k141_25_22) | -
TRPabc | ATP [cytosol] + H2O [cytosol] + L-Tryptophan [extracellular space] -> ADP [cytosol] + H+ [cytosol] + Phosphate [cytosol] + L-Tryptophan [cytosol] | several | - | k141_14_201 or k141_14_202 or k141_1_2 or k141_1_3 or k141_7_22 | -
TYRabc | ATP [cytosol] + H2O [cytosol] + L-Tyrosine [extracellular space] -> ADP [cytosol] + H+ [cytosol] + Phosphate [cytosol] + L-Tyrosine [cytosol] | several | - | k141_14_201 or k141_14_202 or k141_1_2 or k141_1_3 or k141_7_22 | -